Organism: Homo sapiens
Category: Metabolic

Summary:
A triglyceride (TG, triacylglycerol, TAG, or triacylglyceride) is an ester derived from glycerol and three fatty acids. Triglycerides are the main constituents of body fat in humans and other animals, as well as vegetable fat. They are also present in the blood to enable the bidirectional transference of adipose fat and blood glucose from the liver, and are a major component of human skin oils. (Wikipedia) De novo biosynthesis of triglycerides is also known as the phosphatidic acid pathway, and it is mainly associated with the liver and adipose tissue. All membrane-localized enzymes are coloured dark green in the image. First, dihydroxyacetone phosphate (or glycerone phosphate) from glycolysis is used by the cytosolic enzyme glycerol-3-phosphate dehydrogenase [NAD(+)] to synthesize sn-glycerol 3-phosphate. Second, the mitochondrial outer membrane enzyme glycerol-3-phosphate acyltransferase esterifies an acyl-group to the sn-1 position of sn-glycerol 3-phosphate to form 1-acyl-sn-glycerol 3-phosphate (lysophosphatidic acid or LPA). The next three steps are localized to the endoplasmic reticulum membrane. The enzyme 1-acyl-sn-glycerol-3-phosphate acyltransferase converts LPA into phosphatidic acid (1,2-diacyl-sn-glycerol 3-phosphate) by esterifying an acyl-group to the sn-2 position of the glycerol backbone. Next, magnesium-dependent phosphatidate phosphatase catalyzes the conversion of phosphatidic acid into diacylglycerol. Last, the enzyme diacylglycerol O-acyltransferase synthesizes triacylglycerol from diacylglycerol and a fatty acyl-CoA.

Reactions and transport:
1. NADH + Dihydroxyacetone phosphate + Hydrogen Ion => NAD + Glycerol 3-phosphate; catalysed by Glycerol-3-phosphate dehydrogenase [NAD(+)], cytoplasmic (GPD1)
2. Glycerol 3-phosphate + Adrenoyl-CoA => Coenzyme A + LPA(22:4(7Z,10Z,13Z,16Z)/0:0); catalysed by Glycerol-3-phosphate acyltransferase 1, mitochondrial (GPAM)
3. LPA(22:4(7Z,10Z,13Z,16Z)/0:0) + Tetradecanoyl-CoA => Coenzyme A + PA(22:4(7Z,10Z,13Z,16Z)/14:0); catalysed by 1-acyl-sn-glycerol-3-phosphate acyltransferase alpha (AGPAT1)
4. Water + PA(22:4(7Z,10Z,13Z,16Z)/14:0) => DG(22:4(7Z,10Z,13Z,16Z)/14:0/0:0) + Phosphate; catalysed by Phosphatidate phosphatase LPIN1 (LPIN1)
5. DG(22:4(7Z,10Z,13Z,16Z)/14:0/0:0) + Stearidonoyl-CoA => Coenzyme A + TG(22:4(7Z,10Z,13Z,16Z)/14:0/18:4(6Z,9Z,12Z,15Z)); catalysed by Diacylglycerol O-acyltransferase 1 (DGAT1)

Linked pathways:
Glycolysis via Dihydroxyacetone phosphate

Proteins:
Glycerol-3-phosphate acyltransferase 1, mitochondrial (GPAM, Q9HCL2); Glycerol-3-phosphate dehydrogenase [NAD(+)], cytoplasmic (GPD1, P21695); 1-acyl-sn-glycerol-3-phosphate acyltransferase alpha (AGPAT1, Q99943); Diacylglycerol O-acyltransferase 1 (DGAT1, O75907); Phosphatidate phosphatase LPIN1 (LPIN1, Q14693)

Metabolites:
Adrenoyl-CoA; Coenzyme A; DG(22:4(7Z,10Z,13Z,16Z)/14:0/0:0); Dihydroxyacetone phosphate; Glycerol 3-phosphate; Hydrogen Ion; LPA(22:4(7Z,10Z,13Z,16Z)/0:0); NAD; NADH; PA(22:4(7Z,10Z,13Z,16Z)/14:0); Phosphate; Stearidonoyl-CoA; TG(22:4(7Z,10Z,13Z,16Z)/14:0/18:4(6Z,9Z,12Z,15Z)); Tetradecanoyl-CoA; Water

References:
PMID 18238778, PMID 21873652, PMID 16214399, PMID 8944226, PMID 24549054, PMID 7772607, PMID 14702039, PMID 17974005

Pathway: De Novo Triacylglycerol Biosynthesis TG(22:4(7Z,10Z,13Z,16Z)/14:0/18:4(6Z,9Z,12Z,15Z)) (SMP0025222, PW026097)